One subsystem of Stanieria-Cyanosphaera (paromita98/RECONSTRUCTION-OF-GENOME-SCALE-METABOLIC-MODEL), a genome-scale metabolic model of Stanieria cyanosphaera: 13 reactions and 1 gene.

1. ATP:D-glucose 6-phosphotransferase, EC 2.7.1.1, 2.7.1.2
   D-Glucose + ATP -> H+ + ADP + D-glucose-6-phosphate  (cytosol)
   KEGG R00299; MetaNetX MNXR100612

2. alpha-D-Glucose 1-phosphate 1,6-phosphomutase, EC 5.4.2.2, 2.7.5.1
   Glucose-1-phosphate <-> D-glucose-6-phosphate  (cytosol)
   KEGG R08639; MetaNetX MNXR102548

3. D-Ribose 1,5-phosphomutase, EC 5.4.2.2, 2.7.5.1
   Ribose 1-phosphate <-> ribose-5-phosphate  (cytosol)
   MetaNetX MNXR106810

4. D-Glucono-1,5-lactone lactonohydrolase, EC 3.1.1.17, 3.1.1.18
   H2O + Gluconolactone -> H+ + GLCN  (cytosol)
   Genes: NC_019748_1_1670063_1670905
   KEGG R01519; MetaNetX MNXR107037

5. ATP:beta-D-glucose 6-phosphotransferase, EC 2.7.1.1, 2.7.1.2
   ATP + beta-D-Glucose -> H+ + ADP + beta-D-Glucose 6-phosphate  (cytosol)
   KEGG R01600; MetaNetX MNXR107081

6. alpha-D-glucose 1,6-phosphomutase, EC 5.4.2.2, 2.7.5.1
   Glucose-1-phosphate <-> beta-D-Glucose 6-phosphate  (cytosol)

7. L-Arabinono-1,5-lactone lactonohydrolase, EC 3.1.1.17, 3.1.1.18
   H2O + L-Arabinono-1,5-lactone -> H+ + L-Arabinonate  (cytosol)
   Genes: NC_019748_1_1670063_1670905

8. L-Gulono-1,4-lactone lactonohydrolase, EC 3.1.1.17, 3.1.1.18
   H2O + L-Gulonolactone <-> H+ + Gulonate  (cytosol)
   Genes: NC_019748_1_1670063_1670905
   KEGG R02933; MetaNetX MNXR100250

9. alpha-D-Hexose 1-phosphate 1,6-phosphomutase, EC 5.4.2.2, 2.7.5.1
   alpha-D-Hexose 1-phosphate <-> alpha-D-Hexose 6-phosphate  (cytosol)
   KEGG R03319; MetaNetX MNXR108091

10. epsilon-Caprolactone lactonohydrolase, EC 3.1.1.17, 3.1.1.18
   H2O + 2-Oxepanone -> H+ + 6-Hydroxyhexanoate  (cytosol)
   Genes: NC_019748_1_1670063_1670905
   KEGG R03751; MetaNetX MNXR108397

11. L-Dehydroascorbate lactonohydrolase, EC 3.1.1.17, 3.1.1.18
   H2O + Dehydroascorbate -> 2,3-Dioxo-L-gulonate  (cytosol)
   Genes: NC_019748_1_1670063_1670905
   KEGG R04785; MetaNetX MNXR97151

12. D-Ribose 1,5-phosphomutase, EC 5.4.2.2, 2.7.5.1
   Ribose 1-phosphate <-> alpha-D-Ribose 5-phosphate  (cytosol)

13. ATP:alpha-D-glucose 6-phosphotransferase, EC 2.7.1.1, 2.7.1.2
   ATP + ALPHA-D-GLUCOSE -> H+ + ADP + 6-O-phosphonato-alpha-D-glucopyranose  (cytosol)

Subsystem: glucose and glucose-1-phosphate degradation